Model Exported from COBRA Toolbox (emilpaulitz/PCM): MetaCyc:vitamin E biosynthesis (tocopherols)
Organism: an organism or community that the file does not name
4 reactions and 4 genes.

1. S-adenosyl-L-methionine:gamma-tocopherol 5-O-methyltransferase, EC 2.1.1.95
   S-Adenosylmethionine + gamma-Tocopherol => Adenosylhomocysteine + H+, proton + alpha-Tocopherol  (chloroplast)
   Genes: LOC110890669
   Note: Imported from aragem model, gpr from Uniprot

2. S-adenosyl-L-methionine:2-methyl-6-phytyl-1,4-benzoquinol C3-methyltransferase, EC 2.1.1.295
   S-Adenosylmethionine + 2-Methyl-6-phytylquinol <=> Adenosylhomocysteine + H+, proton + 2,3-Dimethyl-5-phytylquinol  (chloroplast)
   Genes: LOC110865372 or LOC110937001

3. S-adenosyl-L-methionine:delta-tocopherol 5-O-methyltransferase, EC 2.1.1.95
   S-Adenosylmethionine + delta-Tocopherol => Adenosylhomocysteine + H+, proton + beta-Tocopherol  (chloroplast)
   Genes: LOC110890669
   Note: Imported from aragem model, gpr from Uniprot

4. 4-hydroxyphenylpyruvate:oxygen oxidoreductase (hydroxylating,decarboxylating); 1.13.11.27
   O2, oxygen + 3-(4-Hydroxyphenyl)pyruvate => CO2, carbon dioxide + Homogentisate  (chloroplast)
   Genes: AT1G06570

Genes: LOC110890669, LOC110865372, LOC110937001, AT1G06570